L_lactis_NZ9000 (DriesClose/Validation-PaRMMoSaHN): NADH to cytochrome bd oxidase electron transfer I
Organism: an organism or community that the file does not name
15 reactions and 6 genes.

reaction | equation | compartment | EC | gene rule | PMID
rxn05747_c0: quinone reductase | H+ + NADH + Menaquinone 7 => NAD + mql7 | cytosol | 7.1.1.2, 1.6.5.3 | KDHFCO_00385 or KDHFCO_01890 | -
rxn06108_c0: NADH:ubiquinone oxidoreductase | H+ + NADH + Q => NAD + QH2 | cytosol | 7.1.1.2, 1.6.5.3 | KDHFCO_01890 or KDHFCO_09010 or KDHFCO_09015 | -
rxn08288_c0: cytochrome oxidase bd (ubiquinol-8: 2 protons) (periplasm) | 2 H+ [cytosol] + 0.5 O2 [cytosol] + Ubiquinol-8 [cytosol] => H2O [cytosol] + 2 H+ [extracellular space] + Ubiquinone-8 [cytosol] | several | 7.1.1.7, 1.10.3.14 | KDHFCO_09640 and KDHFCO_09645 | -
rxn08972_c0: NADH dehydrogenase (ubiquinone-8 & 3 protons) (periplasm) | 5 H+ [cytosol] + NADH [cytosol] + Ubiquinone-8 [cytosol] <=> NAD [cytosol] + 4 H+ [extracellular space] + Ubiquinol-8 [cytosol] | several | 7.1.1.2, 1.6.5.3 | KDHFCO_01890 | -
rxn08975_c0: dihydronicotinamide adenine dinucleotide-coenzyme Q reductase | H+ + NADH + Ubiquinone-8 => NAD + Ubiquinol-8 | cytosol | 7.1.1.2, 1.6.5.3 | KDHFCO_01890 | -
rxn09523_c0: Complex I dehydrogenase | H+ + NADH + Ubiquinone-6 => NAD + Ubiquinol-6 | cytosol | 7.1.1.2, 1.6.5.3 | KDHFCO_01890 | -
rxn12494_c0: ubiquinol oxidase | 4 H+ [cytosol] + O2 [cytosol] + 2 Ubiquinol-8 [cytosol] => 2 H2O [cytosol] + 4 H+ [extracellular space] + 2 Ubiquinone-8 [cytosol] | several | 7.1.1.7, 1.10.3.14 | KDHFCO_09640 and KDHFCO_09645 | -
rxn13727_c0: NADH dehydrogenase (menaquinone-7 & 4 protons) | 5 H+ [cytosol] + NADH [cytosol] + Menaquinone 7 [cytosol] => NAD [cytosol] + 4 H+ [extracellular space] + mql7 [cytosol] | several | 7.1.1.2, 1.6.5.3 | KDHFCO_01890 | -
rxn13729_c0: NADH dehydrogenase (methylmenaquinone-7 & 4 protons) | 5 H+ [cytosol] + NADH [cytosol] + methylmenaquinone 7 [cytosol] <=> NAD [cytosol] + 4 H+ [extracellular space] + methymenaquinol 7 [cytosol] | several | 7.1.1.2, 1.6.5.3 | KDHFCO_01890 | -
rxn08971_c0: NADH dehydrogenase (menaquinone-8 & 0 protons) | H+ + NADH + Menaquinone 8 => NAD + Menaquinol 8 | cytosol | 7.1.1.2, 1.6.5.3 | KDHFCO_01890 | -
rxn08973_c0: NADH dehydrogenase (menaquinone-8 & 3 protons) (periplasm) | NAD [cytosol] + 3 H+ [extracellular space] + Menaquinol 8 [cytosol] => 4 H+ [cytosol] + NADH [cytosol] + Menaquinone 8 [cytosol] | several | 7.1.1.2, 1.6.5.3 | KDHFCO_01890 | -
rxn10123_c0: NADH dehydrogenase (menaquinone-8 & 2 protons) | 3 H+ [cytosol] + NADH [cytosol] + Menaquinone 8 [cytosol] => NAD [cytosol] + 2 H+ [extracellular space] + Menaquinol 8 [cytosol] | several | 7.1.1.2, 1.6.5.3 | KDHFCO_01890 | -
rxn08974_c0: NADH dehydrogenase (demethylmenaquinone-8 & 3 protons) (periplasm) | NAD [cytosol] + 3 H+ [extracellular space] + 2-Demethylmenaquinol 8 [cytosol] => 4 H+ [cytosol] + NADH [cytosol] + 2-Demethylmenaquinone 8 [cytosol] | several | 7.1.1.2, 1.6.5.3 | KDHFCO_01890 | -
rxn08976_c0: quinone reductase | H+ + NADH + 2-Demethylmenaquinone 8 => NAD + 2-Demethylmenaquinol 8 | cytosol | 7.1.1.2, 1.6.5.3 | KDHFCO_00385 or KDHFCO_01890 | -
rxn10124_c0: NADH dehydrogenase (demethylmenaquinone-8 & 2.8 protons) | 3.8 H+ [cytosol] + NADH [cytosol] + 2-Demethylmenaquinone 8 [cytosol] => NAD [cytosol] + 2.8 H+ [extracellular space] + 2-Demethylmenaquinol 8 [cytosol] | several | 7.1.1.2, 1.6.5.3 | KDHFCO_01890 | -